Steroid biosynthesis in Loigolactobacillus backii
Subsystem of Lactobacillus backii strain L101 (Tjmoutinho/Lactobacillus), a genome-scale metabolic model of Loigolactobacillus backii. It holds 4 reactions and 1 gene.
The model file names no subsystems; reactions are grouped by the subsystem or pathway that their identifiers have in BiGG, VMH, KEGG or MetaCyc, so a group may be only a fragment of its pathway.

1. rxn07312, EC 2.1.1.41
   S-Adenosyl-L-methionine + Cycloartenol <=> S-Adenosyl-homocysteine + H+ + 24-Methylenecycloartanol  (cytosol)
   Genes: 375175__SBML_DOT&SBML_DOT__peg_._528

2. S-Adenosyl-L-methionine:zymosterol C-methyltransferase, EC 2.1.1.41
   S-Adenosyl-L-methionine + Zymosterol <=> S-Adenosyl-homocysteine + H+ + Fecosterol  (cytosol)
   Genes: 375175__SBML_DOT&SBML_DOT__peg_._528

3. (S)-2,3-Epoxysqualene mutase (cyclizing, lanosterol-forming), EC 5.4.99.7
   Lanosterol => Squalene 2,3-oxide  (cytosol)

4. squalene,NADPH:oxygen oxidoreductase (2,3-epoxidizing), EC 1.14.13.132, 1.14.99.7
   H2O + NADP + Squalene 2,3-oxide => NADPH + O2 + H+ + Supraene  (cytosol)